AGORA2 Streptococcus pneumoniae BS458: Vitamin B12 metabolism
Organism: Streptococcus pneumoniae BS458
11 reactions and 1 gene.

1. adenosylcobyric acid synthase (glutamine-hydrolysing) (ADCYRS), EC 6.3.5.10
   Adenosyl cobyrinate diamide + 4 ATP + 4 L-glutamine + 4 Water -> adenosyl-cobyric acid + 4 ADP + 4 L-glutamate + 4 proton + 4 hydrogenphosphate  (cytosol)
   Genes: 512769.4.1304.peg

2. Cobinamide adenyltransferase (CBIAT), EC 2.5.1.17
   ATP + Cobinamide + proton <-> Adenosyl cobinamide + triphosphate(5-)  (cytosol)

3. Adenosyl cobinamide kinase (ADOCBIK), EC 2.7.1.156
   Adenosyl cobinamide + ATP -> Adenosyl cobinamide phosphate + ADP + proton  (cytosol)

4. Adenosyl cobinamide phosphate guanyltransferase (ACBIPGT), EC 2.7.1.156
   Adenosyl cobinamide phosphate + GTP + proton -> Adenosine-GDP-cobinamide + Diphosphate  (cytosol)

5. Adenosylcobalamin 5-phosphate synthase (ADOCBLS), EC 3.1.3.73
   Adenosine-GDP-cobinamide + N1-(alpha-D-ribosyl)-5,6-dimethylbenzimidazole -> Adenosylcobalamin + GMP + proton  (cytosol)

6. Oxygen Independent coproporphyrinogen-III oxidase (CPPPGO2), EC 1.3.99.22
   2 S-Adenosyl-L-methionine + Coproporphyrinogen III -> 2 Carbon dioxide + 2 5-Deoxyadenosine + 2 L-methionine + Protoporphyrinogen IX  (cytosol)

7. protoporphyrinogen oxidase (anaerobic) (PPPGO3), EC 1.3.3.4
   3 Fumarate + Protoporphyrinogen IX -> Protoporphyrin + 3 Succinate  (cytosol)

8. alpha-ribazole 5-phosphate phosphatase (RZ5PP), EC 3.1.3.-
   N1-(5-Phospho-alpha-D-ribosyl)-5,6-dimethylbenzimidazole + Water -> hydrogenphosphate + N1-(alpha-D-ribosyl)-5,6-dimethylbenzimidazole  (cytosol)

9. uroporphyrinogen methyltransferase (UPP3MT), EC 2.1.1.107
   2 S-Adenosyl-L-methionine + Uroporphyrinogen III -> 2 S-Adenosyl-L-homocysteine + dihydrosirohydrochlorin + proton  (cytosol)

10. sirohydrochlorin dehydrogenase (NAD) (SHCHD2), EC 1.3.1.76, 2.1.1.107
   dihydrosirohydrochlorin + Nicotinamide adenine dinucleotide -> proton + Nicotinamide adenine dinucleotide - reduced + sirohydrochlorin  (cytosol)

11. sirohydrochlorin ferrochelatase (SHCHF), EC 2.1.1.107, 1.3.1.76, 4.99.1.4
   Fe2+ + sirohydrochlorin -> 3 proton + Siroheme  (cytosol)